Carbon fixation in photosynthetic organisms - Streptococcus thermophilus ND03
KEGG pathway stn00710
Organism: Streptococcus thermophilus ND03 (Prokaryotes > Bacteria > Bacilli > Streptococcus)
The steps and any description are KEGG's general ones. This genome's genes are matched to them by orthology.
Class: Metabolism > Energy metabolism

Reductive pentose phosphate cycle (Calvin cycle) (module M00165, partly present):
Step 1: CO2 + D-Ribulose 1,5-bisphosphate => 3-Phospho-D-glycerate. Reaction R00024. No gene is listed for this step.
Step 2: 3-Phospho-D-glycerate => 3-Phospho-D-glyceroyl phosphate. ATP + 3-Phospho-D-glycerate <=> ADP + 3-Phospho-D-glyceroyl phosphate (R01512, EC 2.7.2.3). Catalysed by phosphoglycerate kinase: STND_1718.
Step 3: 3-Phospho-D-glyceroyl phosphate => D-Glyceraldehyde 3-phosphate. D-Glyceraldehyde 3-phosphate + Orthophosphate + NAD+ <=> 3-Phospho-D-glyceroyl phosphate + NADH + H+ (R01061, EC 1.2.1.12). Catalysed by glyceraldehyde 3-phosphate dehydrogenase (phosphorylating): STND_1725.
Step 4: D-Glyceraldehyde 3-phosphate <=> Glycerone phosphate (R01015, EC 5.3.1.1). Catalysed by triosephosphate isomerase (TIM): STND_0485.
Step 5: D-Glyceraldehyde 3-phosphate + Glycerone phosphate => D-Fructose 1,6-bisphosphate. D-Fructose 1,6-bisphosphate <=> Glycerone phosphate + D-Glyceraldehyde 3-phosphate (R01068, EC 4.1.2.13). Catalysed by fructose-bisphosphate aldolase, class II: STND_1852.
Step 6: D-Fructose 1,6-bisphosphate => D-Fructose 6-phosphate. Reaction R00762. No gene is listed for this step.
Step 7: D-Fructose 6-phosphate + D-Glyceraldehyde 3-phosphate <=> D-Erythrose 4-phosphate + D-Xylulose 5-phosphate (R01067, EC 2.2.1.1). Catalysed by transketolase: STND_0301.
Step 8: D-Erythrose 4-phosphate + Glycerone phosphate => Sedoheptulose 1,7-bisphosphate. Sedoheptulose 1,7-bisphosphate <=> Glycerone phosphate + D-Erythrose 4-phosphate (R01829, EC 4.1.2.13). Catalysed by fructose-bisphosphate aldolase, class II: STND_1852.
Step 9: From the product of step 7: D-Erythrose 4-phosphate + D-Fructose 6-phosphate => Sedoheptulose 7-phosphate + D-Glyceraldehyde 3-phosphate. Reaction R08575. No gene is listed for this step.
Step 10: From the product of step 8: Sedoheptulose 1,7-bisphosphate => Sedoheptulose 7-phosphate. Reaction R01845. No gene is listed for this step.
Step 11: Sedoheptulose 7-phosphate + D-Glyceraldehyde 3-phosphate <=> D-Ribose 5-phosphate + D-Xylulose 5-phosphate (R01641, EC 2.2.1.1). Catalysed by transketolase: STND_0301.
Step 12: D-Ribose 5-phosphate <=> D-Ribulose 5-phosphate (R01056, EC 5.3.1.6). Catalysed by ribose 5-phosphate isomerase A: STND_1043.
Step 13: From the product of step 11: D-Xylulose 5-phosphate => D-Ribulose 5-phosphate. D-Ribulose 5-phosphate <=> D-Xylulose 5-phosphate (R01529, EC 5.1.3.1). Catalysed by ribulose-phosphate 3-epimerase: STND_1733.
Step 14: D-Ribulose 5-phosphate => D-Ribulose 1,5-bisphosphate. Reaction R01523. No gene is listed for this step.

Further reactions:
  Phosphoenolpyruvate => Oxaloacetate. Orthophosphate + Oxaloacetate <=> H2O + Phosphoenolpyruvate + CO2 (R00345, EC 4.1.1.31). Catalysed by phosphoenolpyruvate carboxylase: STND_0708.
